Nicotinate and nicotinamide metabolism in Ligilactobacillus aviarius
Subsystem of Lactobacillus aviarius strain UMNLAv4 (Tjmoutinho/Lactobacillus), a genome-scale metabolic model of Ligilactobacillus aviarius. It holds 7 reactions and 6 genes.
The model file names no subsystems; reactions are grouped by the subsystem or pathway that their identifiers have in BiGG, VMH, KEGG or MetaCyc, so a group may be only a fragment of its pathway.

reaction | equation | compartment | EC | gene rule | PMID
rxn01671_c: ATP:N-ribosylnicotinamide 5'-phosphotransferase | ATP + N-Ribosylnicotinamide <=> ADP + H+ + Nicotinamide ribonucleotide | cytosol | 2.7.1.22 | 1606__SBML_DOT7SBML_DOT__peg_._1175 | -
rxn00105_c: ATP:nicotinamide-nucleotide adenylyltransferase | ATP + Nicotinamide ribonucleotide <=> NAD + PPi | cytosol | 2.7.7.1, 2.7.7.18 | 1606__SBML_DOT7SBML_DOT__peg_._887 | -
rxn00077_c: ATP:NAD+ 2'-phosphotransferase | ATP + NAD <=> NADP + ADP + H+ | cytosol | 2.7.1.23 | 1606__SBML_DOT7SBML_DOT__peg_._185 | -
rxn02402_c: Nicotinate-nucleotide:pyrophosphate phosphoribosyltransferase (carboxylating) | H+ + PRPP + Quinolinate => CO2 + PPi + Nicotinate ribonucleotide | cytosol | 2.4.2.19 | 1606__SBML_DOT7SBML_DOT__peg_._1082 | -
rxn02155_c: ATP:nicotinamide-nucleotide adenylyltransferase | ATP + Nicotinate ribonucleotide <=> PPi + Deamido-NAD | cytosol | 2.7.7.1, 2.7.7.18 | 1606__SBML_DOT7SBML_DOT__peg_._887 or 1606__SBML_DOT7SBML_DOT__peg_._887 | -
rxn00138_c: deamido-NAD+:ammonia ligase (AMP-forming) | ATP + NH3 + Deamido-NAD => NAD + PPi + AMP + 2 H+ | cytosol | 6.3.1.5, 6.3.5.1 | 1606__SBML_DOT7SBML_DOT__peg_._1024 | -
rxn01265_c: Nicotinate D-ribonucleotide:diphosphate phosphoribosyltransferase | PPi + Nicotinate ribonucleotide <=> PRPP + Niacin | cytosol | 2.4.2.11 | 1606__SBML_DOT7SBML_DOT__peg_._1025 | -